Pathway: Sulfur cycle - Xanthomonas sp. ISO98C4
KEGG pathway xan01320
Organism: Xanthomonas sp. ISO98C4 (Prokaryotes > Bacteria > other Gammaproteobacteria > Xanthomonas)
Derived from the reference map by orthology, which does not show that the pathway is active here.
Only part of this genome's gene assignments is listed here.
Class: Pathway map

[Assimilatory sulfate reduction, sulfate => H2S (module M00176, complete in this genome)]
Step 1: Sulfate => Adenylyl sulfate. ATP + Sulfate <=> Diphosphate + Adenylyl sulfate (R00529, EC 2.7.7.4). Catalysed by bifunctional enzyme CysN/CysC: AC801_16820; sulfate adenylyltransferase subunit 2: AC801_16825.
Step 2: Adenylyl sulfate => 3'-Phosphoadenylyl sulfate. ATP + Adenylyl sulfate <=> ADP + 3'-Phosphoadenylyl sulfate (R00509, EC 2.7.1.25). Catalysed by bifunctional enzyme CysN/CysC: AC801_16820.
Step 3: 3'-Phosphoadenylyl sulfate => Sulfite. Reaction R02021.
Step 4: Sulfite => Hydrogen sulfide. Reaction R00858 or R00859.

[Modules complete in this genome]
  Assimilatory sulfate reduction, sulfate => H2S (M00176)
